One subsystem of 1263040.0 (lanl/friendlyNets), a genome-scale metabolic model of Phocaeicola coprocola CAG:162: 14 reactions and 10 genes.
The model file names no subsystems; reactions are grouped by the subsystem or pathway that their identifiers have in BiGG, VMH, KEGG or MetaCyc, so a group may be only a fragment of its pathway.

- Pyruvate + L-Aspartate4-semialdehyde ⇌ (2S,4S)-4-Hydroxy-2,3,4,5-tetrahydrodipicolinate + H2O + H+ in the cytosol. L-aspartate-4-semialdehyde hydro-lyase [adding pyruvate and cyclizing; (2S,4S)-4-hydroxy-2,3,4,5-tetrahydrodipicolinate-forming] (EC 4.3.3.7), encoded by CDA70102.1.
- H2O + NADP + tetrahydrodipicolinate ⇌ NADPH + H+ + (2S,4S)-4-Hydroxy-2,3,4,5-tetrahydrodipicolinate in the cytosol. 2,3,4,5-tetrahydrodipicolinate:NADP+ 4-oxidoreductase, encoded by CDA71553.1.
- H2O + NAD + tetrahydrodipicolinate ⇌ NADH + H+ + (2S,4S)-4-Hydroxy-2,3,4,5-tetrahydrodipicolinate in the cytosol. 2,3,4,5-tetrahydrodipicolinate:NAD+ 4-oxidoreductase (EC 1.17.1.8), encoded by CDA71553.1.
- LL-2,6-Diaminopimelate ⇌ meso-2,6-Diaminopimelate in the cytosol. LL-2,6-Diaminoheptanedioate 2-epimerase (EC 5.1.1.7), encoded by CDA70981.1.
- UDP-N-acetylmuramoyl-L-alanyl-D-glutamate + ATP + meso-2,6-Diaminopimelate → UDP-N-acetylmuramoyl-L-alanyl-D-gamma-glutamyl-meso-2-6-diaminopimelate + ADP + Phosphate + H+ in the cytosol. UDP-N-acetylmuramoyl-L-alanyl-D-glutamate:(L)-meso-2,6-diaminoheptanedioate gamma-ligase (ADP-forming) (EC 6.3.2.13), encoded by CDA73618.1.
- ATP + Ala-Ala + UDP-N-acetylmuramoyl-L-alanyl-D-gamma-glutamyl-meso-2-6-diaminopimelate → ADP + Phosphate + H+ + UDP-N-acetylmuramoyl-L-alanyl-D-glutamyl-6-carboxy-L-lysyl-D-alanyl- D-alanine in the cytosol. UDP-N-acetylmuramoyl-L-alanyl-D-glutamyl-meso-2,6-diaminoheptanedioate:D-alanyl-D-alanine ligase(ADP-forming) (EC 6.3.2.10, 6.3.2.15), encoded by CDA70538.1 or CDA70627.1.
- H2O + NADP + meso-2,6-Diaminopimelate ⇌ L-2-Amino-6-oxopimelate + NADPH + NH3 + H+ in the cytosol. meso-2,6-diaminoheptanedioate:NADP+ oxidoreductase (deaminating) (EC 1.4.1.16), encoded by CDA70158.1.
- L-2-Amino-6-oxopimelate → H2O + H+ + tetrahydrodipicolinate in the cytosol. rxn03012 (EC 3.5.99.-), no gene assigned.
- NADP + tetrahydrodipicolinate ⇌ NADPH + H+ + Dihydrodipicolinate in the cytosol. 2,3,4,5-Tetrahydrodipicolinate:NADP+ oxidoreductase (EC 1.3.1.26), encoded by CDA71553.1.
- H2O + Acetyl-CoA + tetrahydrodipicolinate → CoA + L-2-Acetamido-6-oxopimelate in the cytosol. Acetyl-CoA:L-2,3,4,5-tetrahydrodipicolinate N2-acetyltransferase (EC 2.3.1.89), no gene assigned.
- L-2-Acetamido-6-oxopimelate + L-Glutamate → N-acetyl-LL-2,6-diaminopimelate + 2-Oxoglutarate in the cytosol. Acetyl-L,L-diaminopimelate aminotransferase (EC 2.6.1.-), no gene assigned.
- 2-Oxoglutarate + LL-2,6-Diaminopimelate → tetrahydrodipicolinate + H2O + L-Glutamate + H+ in the cytosol. LL-2,6-diaminoheptanedioate:2-oxoglutarate aminotransferase (EC 2.6.1.83), encoded by CDA70982.1 or CDA70064.1.
- H2O + N-acetyl-LL-2,6-diaminopimelate → Acetate + LL-2,6-Diaminopimelate in the cytosol. N6-Acetyl-LL-2,6-diaminoheptanedioate amidohydrolase (EC 3.5.1.47), no gene assigned.
- H+ + meso-2,6-Diaminopimelate → L-Lysine + CO2 in the cytosol. meso-2,6-diaminoheptanedioate carboxy-lyase (L-lysine-forming) (EC 4.1.1.20), encoded by CDA71454.1.

Subsystem: Lysine biosynthesis